A KEGG organism pathway
Organism: Planctobacterium marinum (Prokaryotes > Bacteria > other Gammaproteobacteria > Planctobacterium)
The steps and any description are KEGG's general ones. This genome's genes are matched to them by orthology.
Only part of this genome's gene assignments is listed here.

[Reaction sequence 1]
Step 1: D-Fructose 6-phosphate => D-Glucosamine 6-phosphate. L-Glutamine + D-Fructose 6-phosphate <=> L-Glutamate + D-Glucosamine 6-phosphate (R00768, EC 2.6.1.16). Catalysed by glutamine---fructose-6-phosphate transaminase (isomerizing): nagB (MACH26_31530), glmS (MACH26_41530).
Step 2: D-Glucosamine 6-phosphate => alpha-D-Glucosamine 1-phosphate. alpha-D-Glucosamine 1-phosphate <=> D-Glucosamine 6-phosphate (R02060, EC 5.4.2.10). Catalysed by phosphoglucosamine mutase: glmM (MACH26_15700).
Step 3: alpha-D-Glucosamine 1-phosphate => N-Acetyl-alpha-D-glucosamine 1-phosphate. Acetyl-CoA + alpha-D-Glucosamine 1-phosphate <=> CoA + N-Acetyl-alpha-D-glucosamine 1-phosphate (R05332, EC 2.3.1.157). Catalysed by bifunctional UDP-N-acetylglucosamine pyrophosphorylase / glucosamine-1-phosphate N-acetyltransferase: glmU (MACH26_41560).
Step 4: N-Acetyl-alpha-D-glucosamine 1-phosphate => UDP-N-acetyl-alpha-D-glucosamine. UTP + N-Acetyl-alpha-D-glucosamine 1-phosphate <=> Diphosphate + UDP-N-acetyl-alpha-D-glucosamine (R00416, EC 2.7.7.23). Catalysed by bifunctional UDP-N-acetylglucosamine pyrophosphorylase / glucosamine-1-phosphate N-acetyltransferase: glmU.
Step 5: UDP-N-acetyl-alpha-D-glucosamine => UDP-N-acetyl-3-(1-carboxyvinyl)-D-glucosamine. Phosphoenolpyruvate + UDP-N-acetyl-alpha-D-glucosamine <=> UDP-N-acetyl-3-(1-carboxyvinyl)-D-glucosamine + Orthophosphate (R00660, EC 2.5.1.7). Catalysed by UDP-N-acetylglucosamine 1-carboxyvinyltransferase: murA (MACH26_07300).
Step 6: UDP-N-acetyl-3-(1-carboxyvinyl)-D-glucosamine => UDP-N-acetylmuramate. UDP-N-acetylmuramate + NAD+ <=> UDP-N-acetyl-3-(1-carboxyvinyl)-D-glucosamine + NADH + H+ (R03191, EC 1.3.1.98). Catalysed by UDP-N-acetylmuramate dehydrogenase: murB (MACH26_06180). Alternatively: UDP-N-acetylmuramate + NADP+ <=> UDP-N-acetyl-3-(1-carboxyvinyl)-D-glucosamine + NADPH + H+ (R03192, EC 1.3.1.98). Catalysed by UDP-N-acetylmuramate dehydrogenase: murB.

[Reaction sequence 2]
Step 1: D-Fructose 6-phosphate <=> D-Mannose 6-phosphate. D-Mannose 6-phosphate <=> D-Fructose 6-phosphate (R00772, EC 5.3.1.8). Catalysed by mannose-1-phosphate guanylyltransferase / mannose-6-phosphate isomerase: MACH26_32350.
Step 2: D-Mannose 6-phosphate <=> D-Mannose 1-phosphate (R01818, EC 5.4.2.8). Catalysed by phosphomannomutase: MACH26_32360.
Step 3: D-Mannose 1-phosphate => GDP-mannose. GTP + D-Mannose 1-phosphate <=> Diphosphate + GDP-mannose (R00885, EC 2.7.7.13). Catalysed by mannose-1-phosphate guanylyltransferase: gcd1 (MACH26_32860); mannose-1-phosphate guanylyltransferase / mannose-6-phosphate isomerase: MACH26_32350.
Step 4: GDP-mannose => GDP-4-dehydro-6-deoxy-D-mannose. GDP-mannose <=> GDP-4-dehydro-6-deoxy-D-mannose + H2O (R00888, EC 4.2.1.47). Catalysed by GDPmannose 4,6-dehydratase: MACH26_32780.
Step 5: GDP-4-dehydro-6-deoxy-D-mannose => GDP-4-amino-4,6-dideoxy-alpha-D-mannose. GDP-4-amino-4,6-dideoxy-alpha-D-mannose + 2-Oxoglutarate <=> GDP-4-dehydro-6-deoxy-D-mannose + L-Glutamate (R10460, EC 2.6.1.102). Catalysed by perosamine synthetase: MACH26_32720.

[Reaction sequence 3]
Step 1: D-Ribulose 5-phosphate => D-Arabinose 5-phosphate. D-Arabinose 5-phosphate <=> D-Ribulose 5-phosphate (R01530, EC 5.3.1.13). Catalysed by arabinose-5-phosphate isomerase: kdsD (MACH26_07220).
Step 2: D-Arabinose 5-phosphate => 3-Deoxy-D-manno-octulosonate 8-phosphate. 3-Deoxy-D-manno-octulosonate 8-phosphate + Orthophosphate <=> Phosphoenolpyruvate + D-Arabinose 5-phosphate + H2O (R03254, EC 2.5.1.55). Catalysed by 2-dehydro-3-deoxyphosphooctonate aldolase (KDO 8-P synthase): kdsA (MACH26_19740).
Step 3: 3-Deoxy-D-manno-octulosonate 8-phosphate => 3-Deoxy-D-manno-octulosonate. 3-Deoxy-D-manno-octulosonate 8-phosphate + H2O <=> 3-Deoxy-D-manno-octulosonate + Orthophosphate (R03350, EC 3.1.3.45). Catalysed by 3-deoxy-D-manno-octulosonate 8-phosphate phosphatase (KDO 8-P phosphatase): kdsC (MACH26_07210).
Step 4: 3-Deoxy-D-manno-octulosonate => CMP-3-deoxy-D-manno-octulosonate. CTP + 3-Deoxy-D-manno-octulosonate <=> Diphosphate + CMP-3-deoxy-D-manno-octulosonate (R03351, EC 2.7.7.38). Catalysed by 3-deoxy-manno-octulosonate cytidylyltransferase (CMP-KDO synthetase): kdsB (MACH26_24360).

[Reaction sequence 4]
Step 1: alpha-D-Glucose => alpha-D-Glucose 6-phosphate. ATP + alpha-D-Glucose <=> ADP + alpha-D-Glucose 6-phosphate (R01786, EC 2.7.1.2). Catalysed by glucokinase: glk (MACH26_14740). Alternatively: Polyphosphate + alpha-D-Glucose <=> Polyphosphate + alpha-D-Glucose 6-phosphate (R02189, EC 2.7.1.63). Catalysed by polyphosphate glucokinase: MACH26_11710.
Step 2: alpha-D-Glucose 6-phosphate => D-Glucose 1-phosphate. D-Glucose 1-phosphate <=> alpha-D-Glucose 6-phosphate (R00959, EC 5.4.2.2). Catalysed by phosphoglucomutase: pgm (MACH26_23390).
Step 3: D-Glucose 1-phosphate => UDP-glucose. UTP + D-Glucose 1-phosphate <=> Diphosphate + UDP-glucose (R00289, EC 2.7.7.9). Catalysed by UTP--glucose-1-phosphate uridylyltransferase: MACH26_31680.

[Reaction sequence 5]
Step 1: UDP-N-acetyl-alpha-D-glucosamine => UDP-2-acetamido-2,6-dideoxy-beta-L-arabino-hexos-4-ulose. UDP-N-acetyl-alpha-D-glucosamine <=> UDP-2-acetamido-2,6-dideoxy-beta-L-arabino-hexos-4-ulose + H2O (R09697, EC 4.2.1.115). Catalysed by UDP-N-acetylglucosamine 4,6-dehydratase: fnlA (MACH26_31910), pseB (MACH26_33170).
Step 2: UDP-2-acetamido-2,6-dideoxy-beta-L-arabino-hexos-4-ulose <=> UDP-2-acetamido-2,6-dideoxy-beta-L-lyxo-4-hexulose (R12553, EC 1.1.1.367). Catalysed by UDP-2-acetamido-2,6-beta-L-arabino-hexul-4-ose reductase: fnlB (MACH26_31900).
Step 3: UDP-2-acetamido-2,6-dideoxy-beta-L-lyxo-4-hexulose => UDP-2-acetamido-2,6-dideoxy-beta-L-talose. UDP-2-acetamido-2,6-dideoxy-beta-L-lyxo-4-hexulose + NADPH + H+ <=> UDP-2-acetamido-2,6-dideoxy-beta-L-talose + NADP+ (R12552, EC 1.1.1.367). Catalysed by UDP-2-acetamido-2,6-beta-L-arabino-hexul-4-ose reductase: fnlB.
Step 4: UDP-2-acetamido-2,6-dideoxy-beta-L-talose <=> UDP-N-acetyl-beta-L-fucosamine (R10676, EC 5.1.3.28). Catalysed by UDP-N-acetyl-L-fucosamine synthase: capG (MACH26_31890).

[Reaction sequence 6]
Step 1: 1,6-Anhydro-N-acetyl-beta-muramate => N-Acetylmuramic acid 6-phosphate. ATP + 1,6-Anhydro-N-acetyl-beta-muramate + H2O <=> ADP + N-Acetylmuramic acid 6-phosphate (R12755, EC 2.7.1.170). Catalysed by anhydro-N-acetylmuramic acid kinase: anmK (MACH26_08810).
Step 2: N-Acetylmuramic acid 6-phosphate => N-Acetylmuramate. N-Acetylmuramic acid 6-phosphate + H2O <=> N-Acetylmuramate + Orthophosphate (R11785, EC 3.1.3.105). Catalysed by N-acetyl-D-muramate 6-phosphate phosphatase: gph-1 (MACH26_21870).
Step 3: N-Acetylmuramate => N-Acetylmuramic acid alpha-1-phosphate. N-Acetylmuramate + ATP <=> N-Acetylmuramic acid alpha-1-phosphate + ADP (R11024, EC 2.7.1.221). Catalysed by N-acetylmuramate 1-kinase: MACH26_09390.
Step 4: N-Acetylmuramic acid alpha-1-phosphate => UDP-N-acetylmuramate. N-Acetylmuramic acid alpha-1-phosphate + UTP <=> UDP-N-acetylmuramate + Diphosphate (R11025, EC 2.7.7.99). Catalysed by N-acetyl-alpha-D-muramate 1-phosphate uridylyltransferase: MACH26_09400.

[Reaction sequence 7]
Step 1: UDP-glucose => UDP-glucuronate. UDP-glucose + H2O + 2 NAD+ <=> UDP-glucuronate + 2 NADH + 2 H+ (R00286, EC 1.1.1.22). Catalysed by UDPglucose 6-dehydrogenase: ugd (MACH26_31690).
Step 2: UDP-glucuronate <=> UDP-D-galacturonate (R01385, EC 5.1.3.6). Catalysed by UDP-glucuronate 4-epimerase: MACH26_28960.

[Reaction sequence 8 (genes listed for only part of it)]
Step 1: Sedoheptulose 7-phosphate <=> D-glycero-beta-D-manno-Heptose 7-phosphate (R05645, EC 5.3.1.28). Catalysed by D-sedoheptulose 7-phosphate isomerase: gmhA_1 (MACH26_07430), gmhA_2 (MACH26_32980).
Step 2: D-glycero-beta-D-manno-Heptose 7-phosphate => D-glycero-beta-D-manno-Heptose 1,7-bisphosphate. ATP + D-glycero-beta-D-manno-Heptose 7-phosphate <=> ADP + D-glycero-beta-D-manno-Heptose 1,7-bisphosphate (R05646, EC 2.7.1.167). Catalysed by D-beta-D-heptose 7-phosphate kinase / D-beta-D-heptose 1-phosphate adenosyltransferase: hldE (MACH26_28970).
Step 3: D-glycero-beta-D-manno-Heptose 1,7-bisphosphate => D-glycero-beta-D-manno-Heptose 1-phosphate. D-glycero-beta-D-manno-Heptose 1,7-bisphosphate + H2O <=> D-glycero-beta-D-manno-Heptose 1-phosphate + Orthophosphate (R05647, EC 3.1.3.82). Catalysed by D-glycero-D-manno-heptose 1,7-bisphosphate phosphatase: gmhB (MACH26_23080).
Step 4: D-glycero-beta-D-manno-Heptose 1-phosphate => ADP-D-glycero-beta-D-manno-heptose. ATP + D-glycero-beta-D-manno-Heptose 1-phosphate <=> Diphosphate + ADP-D-glycero-beta-D-manno-heptose (R05644, EC 2.7.7.70). Catalysed by D-beta-D-heptose 7-phosphate kinase / D-beta-D-heptose 1-phosphate adenosyltransferase: hldE.
Step 5: ADP-D-glycero-beta-D-manno-heptose => ADP-L-glycero-beta-D-manno-heptose. Reaction R05176.

[Reaction sequence 9 (genes listed for only part of it)]
Step 1: D-Glucose 1-phosphate => dTDP-glucose. dTTP + D-Glucose 1-phosphate <=> Diphosphate + dTDP-glucose (R02328, EC 2.7.7.24). Catalysed by glucose-1-phosphate thymidylyltransferase: rmlA (MACH26_31980).
Step 2: dTDP-glucose => dTDP-4-oxo-6-deoxy-D-glucose. dTDP-glucose <=> dTDP-4-oxo-6-deoxy-D-glucose + H2O (R06513, EC 4.2.1.46). Catalysed by dTDP-glucose 4,6-dehydratase: rfbB (MACH26_31990), wgaI (MACH26_32970).
Step 3: dTDP-4-oxo-6-deoxy-D-glucose => dTDP-4-dehydro-beta-L-rhamnose. Reaction R06514.
Step 4: dTDP-4-dehydro-beta-L-rhamnose => dTDP-L-rhamnose. dTDP-L-rhamnose + NADP+ <=> dTDP-4-dehydro-beta-L-rhamnose + NADPH + H+ (R02777, EC 1.1.1.133). Catalysed by dTDP-4-dehydrorhamnose reductase: MACH26_32880.

[Reaction sequence 10 (genes listed for only part of it)]
Step 1: Sedoheptulose 7-phosphate <=> D-glycero-alpha-D-manno-Heptose 7-phosphate (R09769, EC 5.3.1.28). Catalysed by D-sedoheptulose 7-phosphate isomerase: gmhA_1, gmhA_2.
Step 2: D-glycero-alpha-D-manno-Heptose 7-phosphate => D-glycero-alpha-D-manno-Heptose 1,7-bisphosphate. Reaction R09770.
Step 3: D-glycero-alpha-D-manno-Heptose 1,7-bisphosphate => D-glycero-alpha-D-manno-Heptose 1-phosphate. D-glycero-alpha-D-manno-Heptose 1,7-bisphosphate + H2O <=> D-glycero-alpha-D-manno-Heptose 1-phosphate + Orthophosphate (R09771, EC 3.1.3.83). Catalysed by D-glycero-D-manno-heptose 1,7-bisphosphate phosphatase: gmhB.
Step 4: D-glycero-alpha-D-manno-Heptose 1-phosphate => GDP-D-glycero-alpha-D-manno-heptose. Reaction R09772.

[Reaction sequence 11 (genes listed for only part of it)]
Step 1: UDP-N,N'-diacetylbacillosamine => 2,4-Diacetamido-2,4,6-trideoxy-D-mannopyranose. Reaction R10187.
Step 2: 2,4-Diacetamido-2,4,6-trideoxy-D-mannopyranose => N,N'-Diacetyllegionaminate. 2,4-Diacetamido-2,4,6-trideoxy-D-mannopyranose + Phosphoenolpyruvate + H2O <=> N,N'-Diacetyllegionaminate + Orthophosphate (R10304, EC 2.5.1.101). Catalysed by N,N'-diacetyllegionaminate synthase: MACH26_32710.
Step 3: N,N'-Diacetyllegionaminate => CMP-N,N'-diacetyllegionaminate. CTP + N,N'-Diacetyllegionaminate <=> CMP-N,N'-diacetyllegionaminate + Diphosphate (R10182, EC 2.7.7.82). Catalysed by CMP-N,N'-diacetyllegionaminic acid synthase: MACH26_32740.

[Further reactions]
- UDP-N-acetyl-alpha-D-glucosamine => UDP-2-acetamido-4-dehydro-2,6-dideoxyglucose. UDP-N-acetyl-alpha-D-glucosamine <=> UDP-2-acetamido-4-dehydro-2,6-dideoxyglucose + H2O (R10266, EC 4.2.1.135). Catalysed by UDP-N-acetylglucosamine 4,6-dehydratase: MACH26_31830.
- Pseudaminic acid => CMP-pseudaminic acid. Pseudaminic acid + CTP <=> CMP-pseudaminic acid + Diphosphate (R09843, EC 2.7.7.81). Catalysed by pseudaminic acid cytidylyltransferase: rkpN (MACH26_33150).
- UDP-N-acetyl-2-amino-2-deoxy-D-glucuronate => UDP-2-acetamido-2-deoxy-alpha-D-ribo-hex-3-uluronate. UDP-N-acetyl-2-amino-2-deoxy-D-glucuronate + NAD+ <=> UDP-2-acetamido-2-deoxy-alpha-D-ribo-hex-3-uluronate + NADH + H+ (R10140, EC 1.1.1.335). Catalysed by UDP-N-acetyl-2-amino-2-deoxyglucuronate dehydrogenase: MACH26_32840.
- UDP-2-acetamido-3-amino-2,3-dideoxy-alpha-D-glucuronate => UDP-2,3-diacetamido-2,3-dideoxy-alpha-D-glucuronate. Acetyl-CoA + UDP-2-acetamido-3-amino-2,3-dideoxy-alpha-D-glucuronate <=> CoA + UDP-2,3-diacetamido-2,3-dideoxy-alpha-D-glucuronate (R10100, EC 2.3.1.201). Catalysed by UDP-2-acetamido-3-amino-2,3-dideoxy-glucuronate N-acetyltransferase: wlbB (MACH26_32850).
- UDP-glucose <=> UDP-alpha-D-galactose (R00291, EC 5.1.3.2). Catalysed by UDP-glucose 4-epimerase: galE (MACH26_14630).
- D-Glucose 1-phosphate => ADP-glucose. ATP + D-Glucose 1-phosphate <=> Diphosphate + ADP-glucose (R00948, EC 2.7.7.27). Catalysed by glucose-1-phosphate adenylyltransferase: glgC1 (MACH26_36210).
- alpha-D-Glucose 6-phosphate <=> D-Fructose 6-phosphate (R13199, EC 5.3.1.9). Catalysed by glucose-6-phosphate isomerase: pgi (MACH26_13040).
- N-Acetyl-D-glucosamine => N-Acetyl-alpha-D-glucosamine 1-phosphate. N-Acetyl-D-glucosamine + ATP <=> N-Acetyl-alpha-D-glucosamine 1-phosphate + ADP (R08968, EC 2.7.1.162, 2.7.1.-). Catalysed by N-acetylmuramate 1-kinase: MACH26_09390.
- D-Fructose => D-Fructose 6-phosphate. ATP + D-Fructose <=> ADP + D-Fructose 6-phosphate (R00760, EC 2.7.1.4). Catalysed by fructokinase: MACH26_04810.

Name of this pathway: Biosynthesis of nucleotide sugars - Planctobacterium marinum
KEGG pathway pmaw01250
Class: Pathway map

[Modules complete in this genome]
- CMP-KDO biosynthesis, ribulose-5P => CMP-KDO (M00063)
- UDP-Glc biosynthesis, Glc => UDP-Glc (M00549)
- UDP-L-FucNAc biosynthesis, UDP-GlcNAc => UDP-L-FucNAc (M00923)
- UDP-GlcNAc biosynthesis, prokaryotes, Fru-6P => UDP-GlcNAc (M00909)
- UDP-MurNAc biosynthesis, Fru-6P => UDP-MurNAc (M00995)
- UDP-GlcA/GalA biosynthesis, UDP-Glc => UDP-GlcA => UDP-GalA (M00999)
- GDP-D-Rha4N biosynthesis, Fru-6P => GDP-D-Rha4N (M01006)
- UDP-MurNAc biosynthesis, anhMurNAc => UDP-MurNAc (M00996)
- GDP-Man biosynthesis, Fru-6P => GDP-Man (M01000)
